One subsystem of AGORA2 Escherichia coli P0305260 4, a genome-scale metabolic model of Escherichia coli P0305260 4, version 2.01: 14 reactions and 14 genes.

reaction | equation | compartment | EC | gene rule | PMID
4-amino-5-hydroxymethyl-2-methylpyrimidine synthetase | 5-amino-1-(5-phospho-D-ribosyl)imidazole + H2O → 4-Amino-5-hydroxymethyl-2-methylpyrimidine + glycolaldehyde + 0.5 O2 + phosphate | cytosol | - | ECP03052604_RS21425 | -
hydroxymethylpyrimidine kinase (ATP) | 4-Amino-5-hydroxymethyl-2-methylpyrimidine + ATP → 4-Amino-2-methyl-5-phosphomethylpyrimidine + ADP + H+ | cytosol | 2.7.1.49 | ECP03052604_RS11135 | -
phosphomethylpyrimidine kinase | 4-Amino-2-methyl-5-phosphomethylpyrimidine + ATP → 2-Methyl-4-amino-5-hydroxymethylpyrimidine diphosphate + ADP | cytosol | 2.7.4.7 | 1116193.3.2170_18.peg | -
thiamine-phosphate diphosphorylase | 2-Methyl-4-amino-5-hydroxymethylpyrimidine diphosphate + 4-Methyl-5-(2-phosphoethyl)-thiazole + H+ → Diphosphate + Thiamin monophosphate | cytosol | 2.5.1.3 | ECP03052604_RS21420 | -
Thiamin Phosphatase | H2O + Thiamin monophosphate → phosphate + Thiamin | cytosol | 3.1.3.1, 3.1.3.100, 3.1.3.2 | - | -
thiamine kinase | ATP + Thiamin → ADP + H+ + Thiamin monophosphate | cytosol | 2.7.1.89 | ECP03052604_RS05985 | -
thiamine-phosphate kinase | ATP + Thiamin monophosphate → ADP + Thiamine diphosphate | cytosol | 2.7.4.16 | ECP03052604_RS02060 | -
Thiamine-phosphate diphosphorylase | 2-Methyl-4-amino-5-hydroxymethylpyrimidine diphosphate + 4-Methyl-5-[2-(phosphonooxy)ethyl]-1,3-thiazole-2-carboxylate + 2 H+ ⇌ CO2 + Diphosphate + Thiamin monophosphate | cytosol | - | 1116193.3.4236_5.peg | -
4-amino-2-methyl-5-phosphomethylpyrimidine synthetase | 5-amino-1-(5-phospho-D-ribosyl)imidazole + H2O + NAD+ → 4-Amino-2-methyl-5-phosphomethylpyrimidine + 2 Formate + 3 H+ + NADH | cytosol | - | - | -
4-amino-2-methyl-5-phosphomethylpyrimidine synthetase | 5-amino-1-(5-phospho-D-ribosyl)imidazole + S-Adenosyl-L-methionine → 4-Amino-2-methyl-5-phosphomethylpyrimidine + carbon monoxide + 5-Deoxyadenosine + Formate + 2 H+ + L-methionine | cytosol | - | 1116193.3.4237_16.peg | -
hydroxyethylthiazole kinase | 4-Methyl-5-(2-hydroxyethyl)-thiazole + ATP → 4-Methyl-5-(2-phosphoethyl)-thiazole + ADP + H+ | cytosol | 2.7.1.50 | ECP03052604_RS11140 | -
tRNA uracil 4-sulfurtransferase | Adenylyl-[ThiS protein] + S-sulfanylcysteine-[IscS protein] + NADPH ⇌ AMP + HS-[IscS protein] + NADP+ + Thiocarboxy-[ThiS protein] | cytosol | - | 1116193.3.414_21.peg | -
Thiazole synthase | 1-deoxy-D-xylulose 5-phosphate + Iminoglycine + Thiocarboxy-[ThiS protein] ⇌ 2-[(2R,5Z)-2-Carboxy-4-methylthiazol-5(2H)-ylidene]ethyl phosphate + 2 H2O + H+ + [ThiS protein] | cytosol | - | 1116193.3.4233.peg | -
thiazole phosphate synthesis | ATP + L-cysteine + 1-deoxy-D-xylulose 5-phosphate + L-tyrosine → 4-Hydroxy-benzyl alcohol + 4-Methyl-5-(2-phosphoethyl)-thiazole + L-alanine + AMP + CO2 + H2O + H+ + Diphosphate | cytosol | - | unknown gene and ECP03052604_RS21405 and unknown gene and ECP03052604_RS21415 and ECP03052604_RS21410 and unknown gene | -

Genes: ECP03052604_RS21425, 1116193.3.4237_16.peg, 1116193.3.4233.peg, ECP03052604_RS11140, ECP03052604_RS11135, 1116193.3.2170_18.peg, 1116193.3.414_21.peg, ECP03052604_RS21405, ECP03052604_RS21415, ECP03052604_RS21410, ECP03052604_RS05985, ECP03052604_RS02060, ECP03052604_RS21420, 1116193.3.4236_5.peg

Subsystem: Thiamine metabolism